A KEGG organism pathway
Organism: Endosymbiont of Pachyrhynchus infernalis (Prokaryotes > Bacteria > other Gammaproteobacteria > Nardonella)
Projected from a reference pathway through KEGG orthologs, so not all of it need apply to this organism.
Only part of this genome's gene assignments is listed here.

## Genes
* rnc (NARPIN1_00440): ribonuclease III [K03685; EC 3.1.26.3]
* orn (NARPIN1_02210): oligoribonuclease [K13288; EC 3.1.-.-]

This pathway is Ribosome biogenesis in eukaryotes - Endosymbiont of Pachyrhynchus infernalis.
KEGG pathway eop03008
Class: Genetic Information Processing > Translation

Ribosomes are the cellular factories responsible for making proteins. In eukaryotes, ribosome biogenesis involves the production and correct assembly of four rRNAs and about 80 ribosomal proteins. It requires hundreds of factors not present in the mature particle. In the absence of these proteins, ribosome biogenesis is stalled and cell growth is terminated even under optimal growth conditions. The primary pre-rRNA transcript is assembled into the 90S pre-ribosome, which contains both 40S and 60S assembly factors. Within this complex, the pre-rRNA is cleaved. pre-60S ribosomes are subjected to several sequential processing steps in the nucleoplasm involving numerous assembly intermediates before it is exported to the cytoplasm and matured into the 60S ribosomal subunit. The pre-40S ribosome is matured to the small ribosomal subunit in the cytoplasm by cleavage.
